Fatty Acid Degradation in an organism or community that the file does not name
Subsystem of SRR9275217.asm1 (Gibbons-Lab/2021_microbiome_course_data), a genome-scale metabolic model of an organism or community that the file does not name. It holds 4 reactions and 7 genes.
The model file names no subsystems; reactions are grouped by the subsystem or pathway that their identifiers have in BiGG, VMH, KEGG or MetaCyc, so a group may be only a fragment of its pathway.

reaction | equation | compartment | EC | gene rule | PMID
ACOAD3: Acyl-CoA dehydrogenase (octanoyl-CoA) | NAD+ + Octanoyl-CoA (n-C8:0CoA) <-> H+ + NADH + Trans-Oct-2-enoyl-CoA | cytosol | 1.3.99.3 | - | -
FACOAL140: Fatty acid  CoA ligase  tetradecanoate | ATP + CoA + Tetradecanoate (n-C14:0) -> AMP + Diphosphate + Tetradecanoyl-CoA (n-C14:0CoA) | cytosol | - | k141_103_18 or k141_215_16 or k141_452_49 or k141_518_26 or k141_560_11 | -
HBCE: 3 hydroxyacyl CoA dehydratase  3 hydroxybutanoyl CoA | (S)-3-Hydroxybutanoyl-CoA <-> (R)-3-Hydroxybutyryl-CoA | cytosol | - | k141_149_69 | -
HBRCH: R hydroxy acyl CoA thioesterase  C40 | (R)-3-Hydroxybutyryl-CoA + H2O -> (R)-3-Hydroxybutanoate + CoA + H+ | cytosol | - | k141_215_83 | -

Genes: k141_103_18, k141_215_16, k141_452_49, k141_518_26, k141_560_11, k141_149_69, k141_215_83